Murein Recycling in Escherichia coli O157 (genome 1045010.15)
Subsystem of BiGGr 1045010_15, a genome-scale metabolic model of Escherichia coli O157 (genome 1045010.15). It holds 5 reactions and 5 genes.
The model file names no subsystems; reactions are grouped by the subsystem or pathway that their identifiers have in BiGG, VMH, KEGG or MetaCyc, so a group may be only a fragment of its pathway.

- N-acetyl-D-glucosamine + ATP(4-) -> N-acetyl-D-glucosamine 6-phosphate(2-) + ADP(3-) + hydron in the cytosol. N-acetylglucosamine kinase (EC 2.7.1.59), encoded by PEGABIJF_03364.
- L-alanyl-D-glutamate(1-) <-> L-alanyl-L-glutamate(1-) in the cytosol. L-alanyl-gamma-glutamate epimerase (EC 5.1.1.20), encoded by PEGABIJF_02979.
- L-alanyl-L-glutamate(1-) + H2O -> L-alanine + L-glutamate(1-) in the cytosol. L-alanyl-gamma-L-glutamate peptidase (EC 3.4.13.18), encoded by PEGABIJF_04468.
- 1,6-anhydro-N-acetyl-beta-muramate + ATP(4-) + H2O -> N-acetyl-beta-muramate 6-phosphate + ADP(3-) + hydron in the cytosol. 1,6-anhydrous-N-Acetylmuramate kinase, encoded by PEGABIJF_02600.
- D-alanyl-D-alanine zwitterion + H2O -> 2 D-alanine in the cytosol. D-alanine-D-alanine dipeptidase (EC 3.4.13.22), encoded by PEGABIJF_02855.

Genes: PEGABIJF_03364, PEGABIJF_02979, PEGABIJF_04468, PEGABIJF_02600, PEGABIJF_02855